AGORA2 Bacillus cereus Rock4 18: Fatty acid oxidation
Organism: Bacillus cereus Rock4 18
15 reactions and 28 genes.

1. acetyl-CoA C-acyltransferase (butanoyl-CoA) (r) (ACACT2r), EC 2.3.1.16
   Acetyl-CoA + Butanoyl-CoA <-> 3-Oxohexanoyl-CoA + CoA  (cytosol)
   Genes: BCERE0024_RS24695 or (BCERE0024_RS18600 or BCERE0024_RS23325 or BCERE0024_RS16475) or (WP_001077969.1 or BCERE0024_RS18600 or BCERE0024_RS23325 or WP_000552063.1 or WP_001044655.1 or BCERE0024_RS16475 or WP_001206330.1)

2. acetyl-CoA C-acyltransferase (hexanoyl-CoA) (r) (ACACT3r), EC 2.3.1.16
   Acetyl-CoA + Hexanoyl-CoA (n-C6:0CoA) <-> 3-Oxooctanoyl-CoA + CoA  (cytosol)
   Genes: BCERE0024_RS24695 or (BCERE0024_RS18600 or BCERE0024_RS23325 or BCERE0024_RS16475)

3. acetyl-CoA C-acyltransferase (octanoyl-CoA) (r) (ACACT4r), EC 2.3.1.16
   Acetyl-CoA + Octanoyl-CoA (n-C8:0CoA) <-> 3-Oxodecanoyl-CoA + CoA  (cytosol)
   Genes: BCERE0024_RS24695 or (BCERE0024_RS18600 or BCERE0024_RS23325 or BCERE0024_RS16475)

4. acetyl-CoA C-acyltransferase (decanoyl-CoA) (r) (ACACT5r), EC 2.3.1.16
   Acetyl-CoA + Decanoyl-CoA (n-C10:0CoA) <-> 3-Oxododecanoyl-CoA + CoA  (cytosol)
   Genes: BCERE0024_RS24695 or (BCERE0024_RS16475 or BCERE0024_RS23325 or BCERE0024_RS18600)

5. acetyl-CoA C-acyltransferase (dodecanoyl-CoA) (r) (ACACT6r), EC 2.3.1.16
   Acetyl-CoA + Dodecanoyl-CoA (n-C12:0CoA) <-> 3-Oxotetradecanoyl-CoA + CoA  (cytosol)
   Genes: BCERE0024_RS24695 or (BCERE0024_RS18600 or BCERE0024_RS23325 or BCERE0024_RS16475)

6. acetyl-CoA C-acyltransferase (tetradecanoyl-CoA) (r) (ACACT7r), EC 2.3.1.16
   Acetyl-CoA + Tetradecanoyl-CoA (n-C14:0CoA) <-> 3-oxopalmitoyl-CoA(4-) + CoA  (cytosol)
   Genes: BCERE0024_RS24695 or (BCERE0024_RS23325 or BCERE0024_RS18600 or BCERE0024_RS16475)

7. O-Acylcarnitine acylhydrolase (ACAH)
   H2O + O-Acylcarnitine <-> R total + L-Carnitine + H+  (cytosol)
   Genes: WP_033663319.1 or BCERE0024_RS15375

8. Acetyl Coenzyme A Carboxylase (ACCOAC), EC 6.4.1.2
   Acetyl-CoA + ATP + Bicarbonate -> ADP + H+ + Malonyl-CoA + phosphate  (cytosol)
   Genes: (WP_000379777.1 or WP_000486759.1) or (BCERE0024_RS28100 or BCERE0024_RS02590 or BCERE0024_RS01855)

9. Malonyl Coenzyme A-Acp Transacylase (MCOATA), EC 2.3.1.85
   acyl carrier protein + Malonyl-CoA <-> CoA + Malonyl-[acyl-carrier protein]  (cytosol)
   Genes: WP_000515915.1 or BCERE0024_RS17735

10. acetyl-[acyl-carrier-protein]: malonateS-[acyl-carrier-protein]transferase (ACACPT)
   Malonate + Acetyl-ACP <-> Acetate + Malonyl-[acyl-carrier protein]  (cytosol)
   Genes: WP_000581386.1

11. Acetyl Coenzyme A Acp Transacylase (ACOATA), EC 2.3.1.38
   acyl carrier protein + Acetyl-CoA <-> Acetyl-ACP + CoA  (cytosol)
   Genes: BCERE0024_RS04740 and BCERE0024_RS04735

12. (3S)-3-Hydroxyacyl-CoA:NAD+ oxidoreductase (HACLCOAOR)
   (S)-3-Hydroxyacyl-CoA + NAD+ <-> 3-Oxoacyl-CoA + H+ + NADH  (cytosol)
   Genes: WP_000486349.1 or BCERE0024_RS23330

13. (3R)-3-Hydroxyacyl-CoA:NADP+ oxidoreductase (HACOAOR)
   NADP+ + (R)-3-Hydroxyacyl-CoA <-> 3-Oxoacyl-CoA + H+ + NADPH  (cytosol)
   Genes: BCERE0024_RS05965 or WP_000250411.1

14. (S)-3-Hydroxybutanoyl-CoA:NADP+ oxidoreductase (HBCOAOR)
   3-Hydroxybutanoyl-CoA + NADP+ <-> Acetoacetyl-CoA + 2 H+ + NADPH  (cytosol)
   Genes: WP_000538855.1 or BCERE0024_RS24700

15. Palmitoyl-CoA:retinol O-acyltransferase (PCOAAT)
   O2 + Palmitoyl-CoA (n-C16:0CoA) + All-trans-Retinol -> Retinyl Palmitate + CoA + H2O  (cytosol)
   Genes: WP_000067215.1 or BCERE0024_RS25225